Cardiolipin Biosynthesis CL(11:0/i-16:0/18:0/19:0) (SMP0188191)

Organism: Homo sapiens
Category: Metabolite Pathway / Metabolic

Summary:
Cardiolipin (CL) is an important component of the inner mitochondrial membrane where it constitutes about 20% of the total lipid composition. It is essential for the optimal function of numerous enzymes that are involved in mitochondrial energy metabolism (Wikipedia). Cardiolipin biosynthesis occurs mainly in the mitochondria, but there also exists an alternative synthesis route for CDP-diacylglycerol that takes place in the endoplasmic reticulum. This second route may supplement this pathway. All membrane-localized enzymes are coloured dark green in the image. First, dihydroxyacetone phosphate (or glycerone phosphate) from glycolysis is used by the cytosolic enzyme glycerol-3-phosphate dehydrogenase [NAD(+)] to synthesize sn-glycerol 3-phosphate. Second, the mitochondrial outer membrane enzyme glycerol-3-phosphate acyltransferase esterifies an acyl-group to the sn-1 position of sn-glycerol 3-phosphate to form 1-acyl-sn-glycerol 3-phosphate (lysophosphatidic acid or LPA). Third, the enzyme 1-acyl-sn-glycerol-3-phosphate acyltransferase converts LPA into phosphatidic acid (PA or 1,2-diacyl-sn-glycerol 3-phosphate) by esterifying an acyl-group to the sn-2 position of the glycerol backbone. PA is then transferred to the inner mitochondrial membrane to continue cardiolipin synthesis. Fourth, magnesium-dependent phosphatidate cytidylyltransferase catalyzes the conversion of PA into CDP-diacylglycerol. Fifth, CDP-diacylglycerol--glycerol-3-phosphate 3-phosphatidyltransferase synthesizes phosphatidylglycerophosphate (PGP). Sixth, phosphatidylglycerophosphatase and protein-tyrosine phosphatase dephosphorylates PGP to form phosphatidylglycerol (PG). Last, cardiolipin synthase catalyzes the synthesis of cardiolipin by transferring a phosphatidyl group from a second CDP-diacylglycerol to PG. It requires a divalent metal cation cofactor.

References:
PMID 16678169, PMID 21173190, PMID 22409430, PMID 18238778, PMID 24549054, PMID 7772607, PMID 14702039, PMID 17974005